Metabolic pathways - Wolbachia endosymbiont of Delia radicum (part 3 of 3)
KEGG pathway wej01100
Organism: Wolbachia endosymbiont of Delia radicum (Prokaryotes > Bacteria > Alphaproteobacteria > Wolbachia)
The steps and any description are KEGG's general ones. This genome's genes are matched to them by orthology.

Further reactions
  Ubiquinone + NADH + H+ => Ubiquinol + NAD+. Ubiquinone + NADH + H+ + 4 H+ <=> Ubiquinol + NAD+ + 4 H+ (R11945, EC 7.1.1.2). Catalysed by NADH-quinone oxidoreductase subunit A: L2227_05065; NADH-quinone oxidoreductase subunit B: L2227_05070; NADH-quinone oxidoreductase subunit C: L2227_05075; NADH-quinone oxidoreductase subunit D: L2227_03160; NADH-quinone oxidoreductase subunit E: nuoE (L2227_07635); NADH-quinone oxidoreductase subunit F: nuoF (L2227_05640); NADH-quinone oxidoreductase subunit G: nuoG (L2227_03560); NADH-quinone oxidoreductase subunit H: nuoH (L2227_03555); NADH-quinone oxidoreductase subunit I: nuoI (L2227_05620); NADH-quinone oxidoreductase subunit J: L2227_05700; NADH-quinone oxidoreductase subunit K: nuoK (L2227_05695); NADH-quinone oxidoreductase subunit L: nuoL (L2227_05690); NADH-quinone oxidoreductase subunit M: L2227_05685; NADH-quinone oxidoreductase subunit N: L2227_05680.
  D-Ribose 5-phosphate <=> 5-Phospho-alpha-D-ribose 1-diphosphate. ATP + D-Ribose 5-phosphate <=> AMP + 5-Phospho-alpha-D-ribose 1-diphosphate (R01049, EC 2.7.6.1). Catalysed by ribose-phosphate pyrophosphokinase: L2227_04625.
  2-Oxoadipate <=> Glutaryl-CoA. 2-Oxoadipate + CoA + NAD+ <=> Glutaryl-CoA + CO2 + NADH + H+ (R01933, EC 1.2.1.-). Catalysed by dihydrolipoyl dehydrogenase: lpdA; 2-oxoglutarate dehydrogenase E2 component (dihydrolipoamide succinyltransferase): odhB.
  Malonyl-[acyl-carrier protein] + Hexadecanoyl-[acp] <=> 3-Oxostearoyl-[acp]. Hexadecanoyl-[acp] + Malonyl-[acyl-carrier protein] <=> 3-Oxostearoyl-[acp] + Acyl-carrier protein + CO2 (R07762, EC 2.3.1.179). Catalysed by 3-oxoacyl-[acyl-carrier-protein] synthase II: fabF.
  3-Oxostearoyl-[acp] <=> (3R)-3-Hydroxyoctadecanoyl-[acyl-carrier protein]. 3-Oxostearoyl-[acp] + NADPH + H+ <=> (3R)-3-Hydroxyoctadecanoyl-[acyl-carrier protein] + NADP+ (R07763, EC 1.1.1.100). Catalysed by 3-oxoacyl-[acyl-carrier protein] reductase: fabG.
  (3R)-3-Hydroxyoctadecanoyl-[acyl-carrier protein] <=> (2E)-Octadecenoyl-[acp]. (3R)-3-Hydroxyoctadecanoyl-[acyl-carrier protein] <=> (2E)-Octadecenoyl-[acp] + H2O (R07764, EC 2.3.1.-, 4.2.1.-). Catalysed by 3-hydroxyacyl-[acyl-carrier-protein] dehydratase: fabZ.
  (2E)-Octadecenoyl-[acp] <=> Octadecanoyl-[acyl-carrier protein]. (2E)-Octadecenoyl-[acp] + NADH + H+ <=> Octadecanoyl-[acyl-carrier protein] + NAD+ (R07765, EC 1.3.1.9). Catalysed by enoyl-[acyl-carrier protein] reductase I: L2227_04825; enoyl-[acyl-carrier protein] reductase II: L2227_06295.
  CoA <=> Acyl-carrier protein. CoA + Apo-[acyl-carrier protein] <=> Adenosine 3',5'-bisphosphate + Acyl-carrier protein (R01625, EC 2.7.8.7). Catalysed by holo-[acyl-carrier protein] synthase: L2227_04135.
  Acetyl-CoA <=> Malonyl-CoA. Malonyl-CoA <=> Acetyl-CoA + CO2 (R00233, EC 4.1.1.9). Catalysed by malonyl-CoA decarboxylase: L2227_01645.
  L-Glutamate <=> L-Glutamine. L-Glutamine + H2O <=> L-Glutamate + Ammonia (R00256, EC 3.5.1.2, 6.3.5.5). Catalysed by carbamoyl-phosphate synthase large subunit: carB; carbamoyl-phosphate synthase small subunit: carA; phosphoribosylformylglycinamidine synthase subunit PurQ / glutaminase: L2227_05440.
  L-Glutamate <=> (S)-1-Pyrroline-5-carboxylate. (S)-1-Pyrroline-5-carboxylate + NAD+ + 2 H2O <=> L-Glutamate + NADH + H+ (R00707, EC 1.2.1.88). Catalysed by RHH-type transcriptional regulator, proline utilization regulon repressor / proline dehydrogenase / delta 1-pyrroline-5-carboxylate dehydrogenase: putA.
  2-Oxoglutarate <=> L-Glutamate. L-Glutamate + NAD+ + H2O <=> 2-Oxoglutarate + Ammonia + NADH + H+ (R00243, EC 1.4.1.2). Catalysed by glutamate dehydrogenase: L2227_02515.
  (4R)-4-Hydroxy-2-oxoglutarate <=> L-erythro-4-Hydroxyglutamate. L-erythro-4-Hydroxyglutamate + 2-Oxoglutarate <=> (4R)-4-Hydroxy-2-oxoglutarate + L-Glutamate (R05052, EC 2.6.1.1). Catalysed by aspartate aminotransferase: L2227_05385.
  L-erythro-4-Hydroxyglutamate <=> L-1-Pyrroline-3-hydroxy-5-carboxylate. L-1-Pyrroline-3-hydroxy-5-carboxylate + NAD+ + 2 H2O <=> L-erythro-4-Hydroxyglutamate + NADH + H+ (R04444, EC 1.2.1.88). Catalysed by RHH-type transcriptional regulator, proline utilization regulon repressor / proline dehydrogenase / delta 1-pyrroline-5-carboxylate dehydrogenase: putA.
  L-erythro-4-Hydroxyglutamate <=> L-1-Pyrroline-3-hydroxy-5-carboxylate. L-1-Pyrroline-3-hydroxy-5-carboxylate + NADP+ + 2 H2O <=> L-erythro-4-Hydroxyglutamate + NADPH + H+ (R04445, EC 1.2.1.88). Catalysed by RHH-type transcriptional regulator, proline utilization regulon repressor / proline dehydrogenase / delta 1-pyrroline-5-carboxylate dehydrogenase: putA.
  L-erythro-4-Hydroxyglutamate <=> L-4-Hydroxyglutamate semialdehyde. L-erythro-4-Hydroxyglutamate + NADH + H+ <=> L-4-Hydroxyglutamate semialdehyde + NAD+ + H2O (R05051, EC 1.2.1.88). Catalysed by RHH-type transcriptional regulator, proline utilization regulon repressor / proline dehydrogenase / delta 1-pyrroline-5-carboxylate dehydrogenase: putA.
  Glycine <=> L-Threonine. L-Threonine <=> Glycine + Acetaldehyde (R00751, EC 4.1.2.48). Catalysed by threonine aldolase: L2227_01870, L2227_01875, L2227_02875, L2227_02880.
  Pyruvate <=> Acetyl-CoA. Pyruvate + CoA + NAD+ <=> Acetyl-CoA + CO2 + NADH + H+ (R00209, EC 1.2.1.104). Catalysed by pyruvate dehydrogenase E1 component subunit alpha: pdhA (L2227_00860); pyruvate dehydrogenase E1 component subunit beta: L2227_01670; dihydrolipoyl dehydrogenase: lpdA; pyruvate dehydrogenase E2 component (dihydrolipoyllysine-residue acetyltransferase): L2227_06330.
  Pyruvate <=> L-Cysteine. L-Cysteine + H2O <=> Hydrogen sulfide + Pyruvate + Ammonia (R00782, EC 4.4.1.13). Catalysed by cysteine-S-conjugate beta-lyase: metC.
  L-Cystine <=> Thiocysteine. L-Cystine + H2O <=> Pyruvate + Ammonia + Thiocysteine (R02408, EC 4.4.1.13). Catalysed by cysteine-S-conjugate beta-lyase: metC.
  L-Cysteate <=> 3-Sulfopyruvate. L-Cysteate + 2-Oxoglutarate <=> 3-Sulfopyruvate + L-Glutamate (R02433, EC 2.6.1.1). Catalysed by aspartate aminotransferase: L2227_05385.
  D-Alanine <=> D-Alanyl-D-alanine. ATP + 2 D-Alanine <=> ADP + Orthophosphate + D-Alanyl-D-alanine (R01150, EC 6.3.2.4). Catalysed by D-alanine-D-alanine ligase: L2227_04895.
  3-Sulfinylpyruvate <=> 3-Sulfino-L-alanine. 3-Sulfino-L-alanine + 2-Oxoglutarate <=> 3-Sulfinylpyruvate + L-Glutamate (R02619, EC 2.6.1.1). Catalysed by aspartate aminotransferase: L2227_05385.
  L-Cysteine + [Enzyme]-cysteine <=> [Enzyme]-S-sulfanylcysteine. [Enzyme]-cysteine + L-Cysteine <=> [Enzyme]-S-sulfanylcysteine + L-Alanine (R07460, EC 2.8.1.7). Catalysed by cysteine desulfurase: L2227_03220, L2227_05560.
  Mercaptopyruvate <=> L-Cysteine. L-Cysteine + 2-Oxoglutarate <=> Mercaptopyruvate + Glutamate (R00896, EC 2.6.1.1). Catalysed by aspartate aminotransferase: L2227_05385.
  2-Oxoglutarate <=> Succinyl-CoA. 2-Oxoglutarate + CoA + NAD+ <=> Succinyl-CoA + CO2 + NADH + H+ (R08549, EC 1.2.1.105). Catalysed by 2-oxoglutarate dehydrogenase E1 component: L2227_04235; dihydrolipoyl dehydrogenase: lpdA; 2-oxoglutarate dehydrogenase E2 component (dihydrolipoamide succinyltransferase): odhB.
  D-Glutamate <=> D-Glutamine. D-Glutamine + H2O <=> D-Glutamate + Ammonia (R01579, EC 3.5.1.2). Catalysed by phosphoribosylformylglycinamidine synthase subunit PurQ / glutaminase: L2227_05440.
  Itaconate <=> Itaconyl-CoA. ATP + Itaconate + CoA <=> ADP + Orthophosphate + Itaconyl-CoA (R02404, EC 6.2.1.5). Catalysed by succinyl-CoA synthetase alpha subunit: sucD; succinyl-CoA synthetase beta subunit: sucC.
  Xanthosine 5'-phosphate <=> Xanthosine. Xanthosine 5'-phosphate + H2O <=> Xanthosine + Orthophosphate (R02719, EC 3.1.3.5). Catalysed by 5'/3'-nucleotidase: surE.
  dGTP <=> Deoxyguanosine. dGTP + H2O <=> Deoxyguanosine + Triphosphate (R01856, EC 3.1.5.1). Catalysed by dGTPase: L2227_03245.
  Deoxyguanosine <=> dGMP. dGMP + H2O <=> Deoxyguanosine + Orthophosphate (R01968, EC 3.1.3.5). Catalysed by 5'/3'-nucleotidase: surE.
  Dihydrofolate <=> Folate. Dihydrofolate + NAD+ <=> Folate + NADH + H+ (R02235, EC 1.5.1.3). Catalysed by dihydrofolate reductase: L2227_05180.
  Folate <=> Tetrahydrofolate. Tetrahydrofolate + 2 NAD+ <=> Folate + 2 NADH + 2 H+ (R00937, EC 1.5.1.3). Catalysed by dihydrofolate reductase: L2227_05180.
  Tetrahydrofolate <=> 10-Formyltetrahydrofolate. L-Methionyl-tRNA + 10-Formyltetrahydrofolate <=> Tetrahydrofolate + N-Formylmethionyl-tRNA (R03940, EC 2.1.2.9). Catalysed by methionyl-tRNA formyltransferase: fmt (L2227_00515).
  Tetrahydrofolate <=> 5,10-Methenyltetrahydrofolate. 5'-Phosphoribosylglycinamide + 5,10-Methenyltetrahydrofolate + H2O <=> 5'-Phosphoribosyl-N-formylglycinamide + Tetrahydrofolate (R04326, EC 2.1.2.2). Catalysed by phosphoribosylglycinamide formyltransferase 1: purN.
  Folate <=> Tetrahydrofolate. Tetrahydrofolate + 2 NADP+ <=> Folate + 2 NADPH + 2 H+ (R00940, EC 1.5.1.3). Catalysed by dihydrofolate reductase: L2227_05180.
  Dihydrofolate <=> Folate. Dihydrofolate + NADP+ <=> Folate + NADPH + H+ (R02236, EC 1.5.1.3). Catalysed by dihydrofolate reductase: L2227_05180.
  dADP <=> dAMP. ATP + dAMP <=> ADP + dADP (R01547, EC 2.7.4.3). Catalysed by adenylate kinase: L2227_01380.
  dAMP <=> Deoxyadenosine. dAMP + H2O <=> Deoxyadenosine + Orthophosphate (R02088, EC 3.1.3.5). Catalysed by 5'/3'-nucleotidase: surE.
  Dimethylallyl diphosphate <=> tRNA containing 6-isopentenyladenosine. Dimethylallyl diphosphate + tRNA adenine <=> Diphosphate + tRNA containing 6-isopentenyladenosine (R01122, EC 2.5.1.75). Catalysed by tRNA dimethylallyltransferase: miaA (L2227_04095).
  D-Fructose 1-phosphate <=> Glycerone phosphate. D-Fructose 1-phosphate <=> Glycerone phosphate + D-Glyceraldehyde (R02568, EC 4.1.2.13). Catalysed by fructose-bisphosphate aldolase, class I: L2227_04560.
  CTP <=> CMP. CTP + H2O <=> CMP + Diphosphate (R00515, EC 3.6.1.-). Catalysed by nucleoside triphosphate pyrophosphatase: L2227_01125.
  CMP <=> Cytidine. CMP + H2O <=> Cytidine + Orthophosphate (R00511, EC 3.1.3.5). Catalysed by 5'/3'-nucleotidase: surE.
  dCTP <=> dUTP. dCTP + H2O <=> dUTP + Ammonia (R02325, EC 3.5.4.13). Catalysed by dCTP deaminase: dcd (L2227_01545).
  dUDP <=> dUMP. ATP + dUMP <=> ADP + dUDP (R02098, EC 2.7.4.9). Catalysed by dTMP kinase: tmk.
  L-Serine <=> 5,10-Methylenetetrahydromethanopterin. L-Serine + 5,6,7,8-Tetrahydromethanopterin <=> 5,10-Methylenetetrahydromethanopterin + Glycine + H2O (R09099, EC 2.1.2.1). Catalysed by glycine hydroxymethyltransferase: L2227_05360.
  Uroporphyrinogen I <=> Coproporphyrinogen I. Uroporphyrinogen I <=> Coproporphyrinogen I + 4 CO2 (R04972, EC 4.1.1.37). Catalysed by uroporphyrinogen decarboxylase: hemE.
  Heme <=> Heme O. Heme + H2O + trans,trans-Farnesyl diphosphate <=> Heme O + Diphosphate (R07411, EC 2.5.1.141). Catalysed by heme o synthase: L2227_01280.
  Heme O <=> Heme A. Heme O + H2O + 2 Acceptor <=> Heme A + 2 Reduced acceptor (R07412, EC 1.17.99.9). Catalysed by heme a synthase: L2227_00945.
  UMP <=> UTP. UTP + H2O <=> UMP + Diphosphate (R00662, EC 3.6.1.-). Catalysed by nucleoside triphosphate pyrophosphatase: L2227_01125.
  UMP <=> Uridine. UMP + H2O <=> Uridine + Orthophosphate (R00963, EC 3.1.3.5). Catalysed by 5'/3'-nucleotidase: surE.
  Thiamin diphosphate <=> Thiamin triphosphate. Thiamin diphosphate + ADP <=> Thiamin triphosphate + AMP (R11319, EC 2.7.4.3). Catalysed by adenylate kinase: L2227_01380.
  Inositol 1-phosphate <=> myo-Inositol. Inositol 1-phosphate + H2O <=> myo-Inositol + Orthophosphate (R01185, EC 3.1.3.25). Catalysed by myo-inositol-1(or 4)-monophosphatase: L2227_04370.
  2-Polyprenyl-6-methoxyphenol <=> 2-Polyprenyl-6-methoxy-1,4-benzoquinone. 2-Polyprenyl-6-methoxyphenol + Oxygen <=> 2-Polyprenyl-6-methoxy-1,4-benzoquinone + H2O (R08773, EC 1.14.13.-). Catalysed by 2-octaprenyl-6-methoxyphenol hydroxylase: ubiH.
  2-Polyprenyl-6-methoxy-1,4-benzoquinone <=> 2-Polyprenyl-3-methyl-6-methoxy-1,4-benzoquinone. 2-Polyprenyl-6-methoxy-1,4-benzoquinone + S-Adenosyl-L-methionine <=> 2-Polyprenyl-3-methyl-6-methoxy-1,4-benzoquinone + S-Adenosyl-L-homocysteine (R08774). Catalysed by demethylmenaquinone methyltransferase / 2-methoxy-6-polyprenyl-1,4-benzoquinol methylase: ubiE.
  2-Polyprenyl-3-methyl-6-methoxy-1,4-benzoquinone <=> 2-Polyprenyl-3-methyl-5-hydroxy-6-methoxy-1,4-benzoquinone. 2-Polyprenyl-3-methyl-6-methoxy-1,4-benzoquinone + Reduced acceptor + Oxygen <=> 2-Polyprenyl-3-methyl-5-hydroxy-6-methoxy-1,4-benzoquinone + Acceptor + H2O (R08775, EC 1.14.13.-). Catalysed by 3-demethoxyubiquinol 3-hydroxylase: L2227_03350.
  Links Ubiquinol and Ubiquinone. 2 Ubiquinol + Oxygen + 4 H+ <=> 2 Ubiquinone + 2 H2O + 4 H+ (R11325, EC 7.1.1.7). Catalysed by cytochrome bd ubiquinol oxidase subunit I: L2227_07610; cytochrome bd ubiquinol oxidase subunit II: cydB (L2227_07605).
  meso-2,6-Diaminoheptanedioate <=> UDP-N-acetylmuramoyl-L-alanyl-gamma-D-glutamyl-meso-2,6-diaminopimelate. ATP + UDP-N-acetylmuramoyl-L-alanyl-D-glutamate + meso-2,6-Diaminoheptanedioate <=> ADP + Orthophosphate + UDP-N-acetylmuramoyl-L-alanyl-gamma-D-glutamyl-meso-2,6-diaminopimelate (R02788, EC 6.3.2.13). Catalysed by UDP-N-acetylmuramoyl-L-alanyl-D-glutamate--2,6-diaminopimelate ligase: L2227_06145.
  UDP-N-acetylmuramoyl-L-alanyl-gamma-D-glutamyl-meso-2,6-diaminopimelate <=> UDP-N-acetylmuramoyl-L-alanyl-D-glutamyl-6-carboxy-L-lysyl-D-alanyl-D-alanine. ATP + UDP-N-acetylmuramoyl-L-alanyl-gamma-D-glutamyl-meso-2,6-diaminopimelate + D-Alanyl-D-alanine <=> ADP + Orthophosphate + UDP-N-acetylmuramoyl-L-alanyl-D-glutamyl-6-carboxy-L-lysyl-D-alanyl-D-alanine (R04617, EC 6.3.2.10). Catalysed by UDP-N-acetylmuramoyl-tripeptide--D-alanyl-D-alanine ligase: L2227_05045.
  UDP-N-acetylmuramoyl-L-alanyl-D-glutamyl-6-carboxy-L-lysyl-D-alanyl-D-alanine <=> Undecaprenyl-diphospho-N-acetylmuramoyl-L-alanyl-D-glutamyl-meso-2,6-diaminopimeloyl-D-alanyl-D-alanine. UDP-N-acetylmuramoyl-L-alanyl-D-glutamyl-6-carboxy-L-lysyl-D-alanyl-D-alanine + di-trans,poly-cis-Undecaprenyl phosphate <=> UMP + Undecaprenyl-diphospho-N-acetylmuramoyl-L-alanyl-D-glutamyl-meso-2,6-diaminopimeloyl-D-alanyl-D-alanine (R05630, EC 2.7.8.13). Catalysed by phospho-N-acetylmuramoyl-pentapeptide-transferase: mraY (L2227_03345).
  Undecaprenyl-diphospho-N-acetylmuramoyl-L-alanyl-D-glutamyl-meso-2,6-diaminopimeloyl-D-alanyl-D-alanine <=> Undecaprenyl-diphospho-N-acetylmuramoyl-(N-acetylglucosamine)-L-alanyl-D-glutamyl-meso-2,6-diaminopimeloyl-D-alanyl-D-alanine. Undecaprenyl-diphospho-N-acetylmuramoyl-L-alanyl-D-glutamyl-meso-2,6-diaminopimeloyl-D-alanyl-D-alanine + UDP-N-acetyl-alpha-D-glucosamine <=> Undecaprenyl-diphospho-N-acetylmuramoyl-(N-acetylglucosamine)-L-alanyl-D-glutamyl-meso-2,6-diaminopimeloyl-D-alanyl-D-alanine + UDP (R05032, EC 2.4.1.227). Catalysed by UDP-N-acetylglucosamine--N-acetylmuramyl-(pentapeptide) pyrophosphoryl-undecaprenol N-acetylglucosamine transferase: murG (L2227_01185).
  Nicotinate D-ribonucleotide <=> Nicotinate D-ribonucleoside. Nicotinate D-ribonucleotide + H2O <=> Nicotinate D-ribonucleoside + Orthophosphate (R03346, EC 3.1.3.5). Catalysed by 5'/3'-nucleotidase: surE.
  NAD+ <=> NADP+. ATP + NAD+ <=> ADP + NADP+ (R00104, EC 2.7.1.23). Catalysed by NAD+ kinase: L2227_00465.
  dGDP <=> dGMP. ATP + dGMP <=> ADP + dGDP (R02090, EC 2.7.4.8). Catalysed by guanylate kinase: gmk.
  Pyridoxal phosphate <=> Pyridoxamine phosphate. Pyridoxamine phosphate + H2O + Oxygen <=> Pyridoxal phosphate + Ammonia + Hydrogen peroxide (R00277, EC 1.4.3.5). Catalysed by pyridoxamine 5'-phosphate oxidase: pdxH.
  Thiamine <=> 5-(2-Hydroxyethyl)-4-methylthiazole + 4-Amino-5-hydroxymethyl-2-methylpyrimidine. Thiamine + H2O <=> 4-Amino-5-hydroxymethyl-2-methylpyrimidine + 5-(2-Hydroxyethyl)-4-methylthiazole + H+ (R02133, EC 3.5.99.2). Catalysed by thiaminase (transcriptional activator TenA): L2227_03455.
  4-Amino-5-aminomethyl-2-methylpyrimidine <=> 4-Amino-5-hydroxymethyl-2-methylpyrimidine. 4-Amino-5-aminomethyl-2-methylpyrimidine + H2O <=> 4-Amino-5-hydroxymethyl-2-methylpyrimidine + Ammonia (R09993, EC 3.5.99.2). Catalysed by thiaminase (transcriptional activator TenA): L2227_03455.
  dTTP <=> dTMP. dTTP + H2O <=> dTMP + Diphosphate (R11323, EC 3.6.1.-). Catalysed by nucleoside triphosphate pyrophosphatase: L2227_01125.
  Thymidine <=> dTMP. dTMP + H2O <=> Thymidine + Orthophosphate (R01569, EC 3.1.3.5). Catalysed by 5'/3'-nucleotidase: surE.
  Biotin <=> Biotinyl-5'-AMP. ATP + Biotin <=> Diphosphate + Biotinyl-5'-AMP (R01074, EC 6.3.4.15). Catalysed by BirA family transcriptional regulator, biotin operon repressor / biotin---[acetyl-CoA-carboxylase] ligase: L2227_05675.
  Biotinyl-5'-AMP <=> Holo-[carboxylase]. Biotinyl-5'-AMP + Apo-[carboxylase] <=> AMP + Holo-[carboxylase] (R05145, EC 6.3.4.15). Catalysed by BirA family transcriptional regulator, biotin operon repressor / biotin---[acetyl-CoA-carboxylase] ligase: L2227_05675.
  Tetrahydrobiopterin <=> 7,8-Dihydrobiopterin. Tetrahydrobiopterin + NADP+ <=> 7,8-Dihydrobiopterin + NADPH + H+ (R11765, EC 1.5.1.3). Catalysed by dihydrofolate reductase: L2227_05180.
  Reduced FMN <=> Prenylated FMNH2. Dimethylallyl phosphate + Reduced FMN <=> Prenylated FMNH2 + Orthophosphate (R11225, EC 2.5.1.129). Catalysed by flavin prenyltransferase: L2227_03140.
  myo-Inositol 4-phosphate <=> myo-Inositol. myo-Inositol 4-phosphate + H2O <=> myo-Inositol + Orthophosphate (R01186, EC 3.1.3.25). Catalysed by myo-inositol-1(or 4)-monophosphatase: L2227_04370.
  L-Glutamate 5-semialdehyde <=> L-Glutamate. L-Glutamate 5-semialdehyde + NAD+ + H2O <=> L-Glutamate + NADH + H+ (R00245, EC 1.2.1.88). Catalysed by RHH-type transcriptional regulator, proline utilization regulon repressor / proline dehydrogenase / delta 1-pyrroline-5-carboxylate dehydrogenase: putA.
  sn-Glycerol 3-phosphate <=> Glycerone phosphate. sn-Glycerol 3-phosphate + NAD+ <=> Glycerone phosphate + NADH + H+ (R00842, EC 1.1.1.94). Catalysed by glycerol-3-phosphate dehydrogenase (NAD(P)+): L2227_07655.
  sn-Glycerol 3-phosphate <=> Glycerone phosphate. sn-Glycerol 3-phosphate + NADP+ <=> Glycerone phosphate + NADPH + H+ (R00844, EC 1.1.1.94). Catalysed by glycerol-3-phosphate dehydrogenase (NAD(P)+): L2227_07655.
  sn-Glycerol 3-phosphate <=> 1-Acyl-sn-glycerol 3-phosphate. Acyl phosphate + sn-Glycerol 3-phosphate <=> 1-Acyl-sn-glycerol 3-phosphate + Orthophosphate (R12241, EC 2.3.1.275). Catalysed by acyl phosphate:glycerol-3-phosphate acyltransferase: plsY (L2227_05335).
  CDP-diacylglycerol <=> Phosphatidylglycerophosphate. CDP-diacylglycerol + sn-Glycerol 3-phosphate <=> CMP + Phosphatidylglycerophosphate (R01801, EC 2.7.8.5). Catalysed by CDP-diacylglycerol---glycerol-3-phosphate 3-phosphatidyltransferase: pgsA (L2227_02250).
  Phosphatidylglycerophosphate <=> Phosphatidylglycerol. Phosphatidylglycerophosphate + H2O <=> Phosphatidylglycerol + Orthophosphate (R02029, EC 3.1.3.27). Catalysed by phosphatidylglycerophosphatase A: L2227_07660.
  Cys-Gly <=> Glycine + L-Cysteine. Cys-Gly + H2O <=> L-Cysteine + Glycine (R00899, EC 3.4.11.1). Catalysed by leucyl aminopeptidase: L2227_04680.
  Glutathione <=> R-S-Glutathione. RX + Glutathione <=> Halide + R-S-Glutathione (R03522, EC 2.5.1.18). Catalysed by glutathione S-transferase: L2227_05260.
  R-S-Cysteinylglycine <=> S-Substituted L-cysteine. R-S-Cysteinylglycine + H2O <=> S-Substituted L-cysteine + Glycine (R04951, EC 3.4.11.1). Catalysed by leucyl aminopeptidase: L2227_04680.
  ITP <=> IDP. ATP + IDP <=> ADP + ITP (R00722, EC 2.7.4.6). Catalysed by nucleoside-diphosphate kinase: ndk.
  Acyl-[acyl-carrier protein] <=> trans-2,3-Dehydroacyl-[acyl-carrier protein]. Acyl-[acyl-carrier protein] + NADP+ <=> trans-2,3-Dehydroacyl-[acyl-carrier protein] + NADPH + H+ (R01404, EC 1.3.1.10). Catalysed by enoyl-[acyl-carrier protein] reductase I: L2227_04825.
  Deoxycytidine <=> dCMP. dCMP + H2O <=> Deoxycytidine + Orthophosphate (R01664, EC 3.1.3.5). Catalysed by 5'/3'-nucleotidase: surE.
  Pyridoxal <=> Pyridoxamine. Pyridoxamine + H2O + Oxygen <=> Pyridoxal + Ammonia + Hydrogen peroxide (R01710, EC 1.4.3.5). Catalysed by pyridoxamine 5'-phosphate oxidase: pdxH.
  Pyridoxal <=> Pyridoxine. Pyridoxine + Oxygen <=> Pyridoxal + Hydrogen peroxide (R01711, EC 1.4.3.5). Catalysed by pyridoxamine 5'-phosphate oxidase: pdxH.
  Nicotinamide-beta-riboside <=> Nicotinamide D-ribonucleotide. Nicotinamide D-ribonucleotide + H2O <=> Nicotinamide-beta-riboside + Orthophosphate (R02323, EC 3.1.3.5). Catalysed by 5'/3'-nucleotidase: surE.
  Deoxyuridine <=> dUMP. dUMP + H2O <=> Deoxyuridine + Orthophosphate (R02102, EC 3.1.3.5). Catalysed by 5'/3'-nucleotidase: surE.
  3-Oxoacyl-[acyl-carrier protein] <=> (3R)-3-Hydroxyacyl-[acyl-carrier protein]. (3R)-3-Hydroxyacyl-[acyl-carrier protein] + NADP+ <=> 3-Oxoacyl-[acyl-carrier protein] + NADPH + H+ (R02767, EC 1.1.1.100). Catalysed by 3-oxoacyl-[acyl-carrier protein] reductase: fabG.
  (3R)-3-Hydroxyacyl-[acyl-carrier protein] <=> trans-2,3-Dehydroacyl-[acyl-carrier protein]. (3R)-3-Hydroxyacyl-[acyl-carrier protein] <=> trans-2,3-Dehydroacyl-[acyl-carrier protein] + H2O (R10208, EC 4.2.1.59). Catalysed by 3-hydroxyacyl-[acyl-carrier-protein] dehydratase: fabZ.
  UDP-N-acetylmuramoyl-L-alanine <=> UDP-N-acetylmuramoyl-L-alanyl-D-glutamate. ATP + UDP-N-acetylmuramoyl-L-alanine + D-Glutamate <=> ADP + Orthophosphate + UDP-N-acetylmuramoyl-L-alanyl-D-glutamate (R02783, EC 6.3.2.9). Catalysed by UDP-N-acetylmuramoylalanine--D-glutamate ligase: L2227_00610.
  UDP-N-acetylmuramoyl-L-alanyl-gamma-D-glutamyl-L-lysine <=> UDPMurNAc(oyl-L-Ala-D-gamma-Glu-L-Lys-D-Ala-D-Ala). ATP + UDP-N-acetylmuramoyl-L-alanyl-gamma-D-glutamyl-L-lysine + D-Alanyl-D-alanine <=> ADP + Orthophosphate + UDPMurNAc(oyl-L-Ala-D-gamma-Glu-L-Lys-D-Ala-D-Ala) (R04573, EC 6.3.2.10). Catalysed by UDP-N-acetylmuramoyl-tripeptide--D-alanyl-D-alanine ligase: L2227_05045.
  UDPMurNAc(oyl-L-Ala-D-gamma-Glu-L-Lys-D-Ala-D-Ala) <=> MurAc(oyl-L-Ala-D-gamma-Glu-L-Lys-D-Ala-D-Ala)-diphospho-undecaprenol. UDPMurNAc(oyl-L-Ala-D-gamma-Glu-L-Lys-D-Ala-D-Ala) + di-trans,poly-cis-Undecaprenyl phosphate <=> UMP + MurAc(oyl-L-Ala-D-gamma-Glu-L-Lys-D-Ala-D-Ala)-diphospho-undecaprenol (R05629, EC 2.7.8.13). Catalysed by phospho-N-acetylmuramoyl-pentapeptide-transferase: mraY.
  MurAc(oyl-L-Ala-D-gamma-Glu-L-Lys-D-Ala-D-Ala)-diphospho-undecaprenol <=> Undecaprenyl-diphospho-N-acetylmuramoyl-(N-acetylglucosamine)-L-alanyl-gamma-D-glutamyl-L-lysyl-D-alanyl-D-alanine. MurAc(oyl-L-Ala-D-gamma-Glu-L-Lys-D-Ala-D-Ala)-diphospho-undecaprenol + UDP-N-acetyl-alpha-D-glucosamine <=> Undecaprenyl-diphospho-N-acetylmuramoyl-(N-acetylglucosamine)-L-alanyl-gamma-D-glutamyl-L-lysyl-D-alanyl-D-alanine + UDP (R05662, EC 2.4.1.227). Catalysed by UDP-N-acetylglucosamine--N-acetylmuramyl-(pentapeptide) pyrophosphoryl-undecaprenol N-acetylglucosamine transferase: murG.
  UDP-N-acetylmuramoyl-L-alanine <=> UDP-N-acetylmuramate. ATP + UDP-N-acetylmuramate + L-Alanine <=> ADP + Orthophosphate + UDP-N-acetylmuramoyl-L-alanine (R03193, EC 6.3.2.8). Catalysed by UDP-N-acetylmuramate--alanine ligase: murC (L2227_02300).
  3'-AMP <=> Adenosine. 3'-AMP + H2O <=> Adenosine + Orthophosphate (R01562, EC 3.1.3.6). Catalysed by 5'/3'-nucleotidase: surE.
  3'-UMP <=> Uridine. 3'-UMP + H2O <=> Uridine + Orthophosphate (R01877, EC 3.1.3.6). Catalysed by 5'/3'-nucleotidase: surE.
  Carbamate <=> Carbamoyl phosphate. ATP + Carbamate <=> ADP + Carbamoyl phosphate (R01395, EC 6.3.5.5). Catalysed by carbamoyl-phosphate synthase large subunit: carB; carbamoyl-phosphate synthase small subunit: carA.
  Glutaminyl-tRNA <=> L-Glutamyl-tRNA(Gln). Glutaminyl-tRNA + L-Glutamate + Orthophosphate + ADP <=> L-Glutamyl-tRNA(Gln) + L-Glutamine + ATP + H2O (R03905, EC 6.3.5.7). Catalysed by aspartyl-tRNA(Asn)/glutamyl-tRNA(Gln) amidotransferase subunit A: gatA (L2227_00390); aspartyl-tRNA(Asn)/glutamyl-tRNA(Gln) amidotransferase subunit B: gatB (L2227_03495); aspartyl-tRNA(Asn)/glutamyl-tRNA(Gln) amidotransferase subunit C: gatC (L2227_04630).
  3'-CMP <=> Cytidine. 3'-CMP + H2O <=> Cytidine + Orthophosphate (R02370, EC 3.1.3.6). Catalysed by 5'/3'-nucleotidase: surE.
  L-Selenocystathionine <=> Selenohomocysteine. L-Selenocystathionine + H2O <=> Selenohomocysteine + Ammonia + Pyruvate (R04941, EC 4.4.1.13). Catalysed by cysteine-S-conjugate beta-lyase: metC.
  L-Selenomethionine <=> Selenomethionyl-tRNA(Met). ATP + L-Selenomethionine + tRNA(Met) <=> AMP + Diphosphate + Selenomethionyl-tRNA(Met) (R04773, EC 6.1.1.10). Catalysed by methionyl-tRNA synthetase: metG (L2227_02195).
  Guanosine 3'-phosphate <=> Guanosine. Guanosine 3'-phosphate + H2O <=> Guanosine + Orthophosphate (R02148, EC 3.1.3.6). Catalysed by 5'/3'-nucleotidase: surE.
  L-Allothreonine <=> Glycine. L-Allothreonine <=> Glycine + Acetaldehyde (R06171, EC 4.1.2.48). Catalysed by threonine aldolase: L2227_01870, L2227_01875, L2227_02875, L2227_02880.
  (S)-2-Aminobutanoate <=> gamma-L-Glutamyl-L-2-aminobutyrate. ATP + L-Glutamate + (S)-2-Aminobutanoate <=> ADP + Orthophosphate + gamma-L-Glutamyl-L-2-aminobutyrate (R10993, EC 6.3.2.2). Catalysed by glutamate---cysteine ligase: gshA.
  gamma-L-Glutamyl-L-2-aminobutyrate <=> Ophthalmate. ATP + gamma-L-Glutamyl-L-2-aminobutyrate + Glycine <=> ADP + Orthophosphate + Ophthalmate (R10994, EC 6.3.2.3). Catalysed by glutathione synthase: gshB.
  Acyl-[acyl-carrier protein] <=> Acyl phosphate. Acyl-[acyl-carrier protein] + Orthophosphate <=> Acyl phosphate + Acyl-carrier protein (R12240, EC 2.3.1.274). Catalysed by phosphate acyltransferase: plsX (L2227_05595).
  Acyl-[acyl-carrier protein] + Malonyl-[acyl-carrier protein] <=> 3-Oxoacyl-[acyl-carrier protein] + CO2 + Acyl-carrier protein (R02768, EC 2.3.1.179). Catalysed by 3-oxoacyl-[acyl-carrier-protein] synthase II: fabF.

Other genes on the map
  petA (L2227_05960): ubiquinol-cytochrome c reductase iron-sulfur subunit [K00411; EC 7.1.1.8]
  L2227_02350: cytochrome c1 [K00413]
  L2227_00920: F0F1 ATP synthase subunit A [K02108]
  L2227_00930: hypothetical protein [K02109]
  L2227_00935: hypothetical protein [K02109]
  L2227_00925: F0F1 ATP synthase subunit C [K02110]
  atpA (L2227_01345): F0F1 ATP synthase subunit alpha [K02111; EC 7.1.2.2, 7.2.2.1]
  atpD (L2227_07235): F0F1 ATP synthase subunit beta [K02112; EC 7.1.2.2, 7.2.2.1]
  atpH (L2227_01350): ATP synthase F1 subunit delta [K02113]
  L2227_07240: F0F1 ATP synthase subunit epsilon [K02114]
  L2227_04585: F0F1 ATP synthase subunit gamma [K02115]
  L2227_06425: cytochrome c oxidase assembly protein [K02258]
  ctaD (L2227_01285): cytochrome c oxidase subunit I [K02274; EC 7.1.1.9]
  coxB (L2227_01290): cytochrome c oxidase subunit II [K02275; EC 7.1.1.9]
  L2227_03465: cytochrome c oxidase subunit 3 [K02276; EC 7.1.1.9]
  L2227_04400: penicillin-binding protein 2 [K03587; EC 3.4.16.4]
  L2227_04210: penicillin-binding protein [K05515; EC 3.4.16.4]
  L2227_04905: D-alanyl-D-alanine carboxypeptidase [K07258; EC 3.4.16.4]
  L2227_07325: cytochrome c family protein [K08738]

Modules complete in this genome
  De novo purine biosynthesis, PRPP + glutamine => IMP (M00048)
  Adenine ribonucleotide biosynthesis, IMP => ADP,ATP (M00049)
  Guanine ribonucleotide biosynthesis, IMP => GDP,GTP (M00050)
  Pyrimidine ribonucleotide biosynthesis, UMP => UDP/UTP,CDP/CTP (M00052)
  Deoxyribonucleotide biosynthesis, ADP/GDP/CDP/UDP => dATP/dGTP/dCTP/dUTP (M00053)
  NADH:quinone oxidoreductase, prokaryotes (M00144)
  Succinate dehydrogenase, prokaryotes (M00149)
  Citrate cycle, first carbon oxidation, oxaloacetate => 2-oxoglutarate (M00010)
  Citrate cycle, second carbon oxidation, 2-oxoglutarate => oxaloacetate (M00011)
  PRPP biosynthesis, ribose-5P => PRPP (M00005)
  Glutathione biosynthesis, glutamate => glutathione (M00118)
  Citrate cycle (TCA cycle, Krebs cycle) (M00009)
  Cytochrome c oxidase, prokaryotes (M00155)
  F-type ATPase, prokaryotes and chloroplasts (M00157)
  Fatty acid biosynthesis, elongation (M00083)
  Pyruvate oxidation, pyruvate => acetyl-CoA (M00307)
  Phosphatidylethanolamine (PE) biosynthesis, PA => PS => PE (M00093)
  CAM (Crassulacean acid metabolism), light (M00169)
  Lipoic acid biosynthesis, plants and bacteria, octanoyl-ACP => dihydrolipoyl-E2/H (M00881)
  Pyrimidine deoxyribonucleotide biosynthesis, UDP => dTTP (M00938)
  Proline degradation, proline => glutamate (M00970)

Related pathways
  Glycolysis / Gluconeogenesis; Citrate cycle (TCA cycle); Pentose phosphate pathway; Pentose and glucuronate interconversions; Fructose and mannose metabolism; Fatty acid biosynthesis; Ubiquinone and other terpenoid-quinone biosynthesis; Oxidative phosphorylation; Arginine biosynthesis; Purine metabolism; Pyrimidine metabolism; Alanine, aspartate and glutamate metabolism; Glycine, serine and threonine metabolism; Monobactam biosynthesis; Cysteine and methionine metabolism; Valine, leucine and isoleucine degradation; Lysine biosynthesis; Lysine degradation; Arginine and proline metabolism; Phenylalanine, tyrosine and tryptophan biosynthesis; Selenocompound metabolism; D-Amino acid metabolism; Glutathione metabolism; Amino sugar and nucleotide sugar metabolism; O-Antigen nucleotide sugar biosynthesis; Peptidoglycan biosynthesis; Glycerolipid metabolism; Inositol phosphate metabolism; Glycerophospholipid metabolism; Pyruvate metabolism; Glyoxylate and dicarboxylate metabolism; Propanoate metabolism; One carbon pool by folate; Methane metabolism; Carbon fixation by Calvin cycle; Other carbon fixation pathways; Thiamine metabolism; Riboflavin metabolism; Vitamin B6 metabolism; Nicotinate and nicotinamide metabolism; Pantothenate and CoA biosynthesis; Biotin metabolism; Lipoic acid metabolism; Folate biosynthesis; Porphyrin metabolism; Terpenoid backbone biosynthesis; Nitrogen metabolism
